Tyrosine metabolism in Symbiobacterium thermophilum (strain T / IAM 14863)
Subsystem of Path2Models BMID000000140918, a genome-scale metabolic model of Symbiobacterium thermophilum (strain T / IAM 14863). It holds 7 reactions and 7 genes.
The model assigns no subsystems; reactions are grouped by the KEGG pathway of their KEGG reaction, so a group may be only a fragment of its pathway. Arrows are two-way because the pipeline did not curate directions.

1. Succinate-semialdehyde:NADP+ oxidoreductase, EC 1.2.1.16, 1.2.1.79
   2 H(+) + succinate(2-) + NADPH ⇌ 4-oxobutanoate + H2O + NADP(+)  (intracellular)
   Genes: STH722 or MetaCyc_GJMM_766_MONOMER
   KEGG R00714

2. Succinate-semialdehyde:NAD+ oxidoreductase, EC 1.2.1.16, 1.2.1.24
   2 H(+) + NADH(2-) + succinate(2-) ⇌ 4-oxobutanoate + H2O + NAD(+)  (intracellular)
   Genes: STH722
   KEGG R00713

3. 3,4-dihydroxyphenylethyleneglycol:NAD+ oxidoreductase, EC 1.1.1.1
   3,4-dihydroxyphenylethyleneglycol + NAD(+) ⇌ H(+) + NADH(2-) + 3,4-dihydroxymandelaldehyde  (intracellular)
   Genes: STH2049
   KEGG R04880

4. L-tyrosine:2-oxoglutarate aminotransferase, EC 2.6.1.1, 2.6.1.5, 2.6.1.57, 2.6.1.9
   2-oxoglutarate + L-tyrosine zwitterion ⇌ 3-(4-hydroxyphenyl)pyruvate + L-glutamate  (intracellular)
   Genes: STH1030 or STH2831
   KEGG R00734

5. L-Tyrosine:oxygen oxidoreductase (deaminating), EC 1.4.3.2
   H(+) + H2O + dioxygen + L-tyrosine zwitterion ⇌ H(+) + NH4(+) + 3-(4-hydroxyphenyl)pyruvate + hydrogen peroxide  (intracellular)
   Genes: STH1030 or STH2831
   KEGG R00729

6. L-tyrosine:pyruvate aminotransferase, EC 2.6.1.58
   pyruvate + L-tyrosine zwitterion ⇌ 3-(4-hydroxyphenyl)pyruvate + L-alanine zwitterion  (intracellular)
   Genes: STH1030 or STH2831
   KEGG R09254

7. L-tyrosine phenol-lyase (deaminating; pyruvate-forming), EC 4.1.99.2
   H2O + L-tyrosine zwitterion ⇌ NH4(+) + pyruvate + phenol  (intracellular)
   Genes: STH2842 or MetaCyc_GJMM_2943_MONOMER
   KEGG R00728